EMBL GEMs Alistipes timonensis JC136 DSM 25383: Lipopolysaccharide Biosynthesis / Recycling
Organism: Alistipes timonensis JC136 DSM 25383
15 reactions and 11 genes.
The model file names no subsystems; reactions are grouped by the subsystem or pathway that their identifiers have in BiGG, VMH, KEGG or MetaCyc, so a group may be only a fragment of its pathway.

reaction | equation | compartment | EC | gene rule | PMID
3-deoxy -D-manno-octulosonic -acid 8-phosphate synthase | D-Arabinose 5-phosphate + H2O + Phosphoenolpyruvate → 3-Deoxy-D-manno-octulosonate 8-phosphate + Phosphate | cytosol | 2.5.1.55 | kdsA | -
3-deoxy-manno-octulosonate-8-phosphatase | H2O + 3-Deoxy-D-manno-octulosonate 8-phosphate → 3-Deoxy-D-manno-2-octulosonate + Phosphate | cytosol | 3.1.3.45 | BLU78_RS05710 | -
3-deoxy-manno-octulosonate cytidylyltransferase | CTP + 3-Deoxy-D-manno-2-octulosonate → CMP-3-deoxy-D-manno-octulosonate + Diphosphate | cytosol | 2.7.7.38 | kdsB | -
3-deoxy-D-manno-octulosonic acid transferase | CMP-3-deoxy-D-manno-octulosonate + 2,3,2'3'-Tetrakis(beta-hydroxymyristoyl)-D-glucosaminyl-1,6-beta-D-glucosamine 1,4'-bisphosphate → CMP + H+ + KDO-lipid IV(A) | cytosol | 2.4.99.12 | BLU78_RS11705 | -
3-deoxy-D-manno-octulosonic acid transferase | CMP-3-deoxy-D-manno-octulosonate + KDO-lipid IV(A) → CMP + H+ + KDO(2)-lipid IV(A) | cytosol | 2.4.99.13 | BLU78_RS11705 | -
Galactosyltransferase LPS O antigen biosynthesis | Undecaprenyl phosphate + UDPgalactose → UMP + Undecaprenyl-diphosphate-galactose | cytosol | - | - | -
Rhamnosyl transferase LPS O antigen biosynthesis | DTDP-L-rhamnose + Undecaprenyl-diphosphate-galactose → DTDP + H+ + Undecaprenyl-diphosphate-galactose-rhamnose | cytosol | - | - | -
Mannosyl transferase LPS O antigen biosynthesis | GDP-D-mannose + Undecaprenyl-diphosphate-galactose-rhamnose → GDP + H+ + Undecaprenyl-diphosphate-galactose-rhamnose-mannose | cytosol | - | - | -
Abequosyl transferase LPS O antigen biosynthesis | Undecaprenyl-diphosphate-galactose-rhamnose-mannose + CDP-abequose → CDP + H+ + Undecaprenyl diphosphate galactose-rhamnose-mannose-abequose | cytosol | - | - | -
UDP-N-acetylglucosamine acyltransferase | (R)-3-Hydroxytetradecanoyl-[acyl-carrier protein] + UDP-N-acetyl-D-glucosamine ⇌ Acyl carrier protein + UDP-3-O-(3-hydroxytetradecanoyl)-N-acetylglucosamine | cytosol | 2.3.1.129 | lpxA or (lpxA and BLU78_RS11725) | -
UDP-3-O-acetylglucosamine deacetylase | H2O + UDP-3-O-(3-hydroxytetradecanoyl)-N-acetylglucosamine → Acetate + UDP-3-O-(3-hydroxytetradecanoyl)-D-glucosamine | cytosol | 3.5.1.108 | BLU78_RS12970 | -
UDP-3-O-(3-hydroxymyristoyl)glucosamine acyltransferase | (R)-3-Hydroxytetradecanoyl-[acyl-carrier protein] + UDP-3-O-(3-hydroxytetradecanoyl)-D-glucosamine → Acyl carrier protein + H+ + UDP-2,3-bis(3-hydroxytetradecanoyl)glucosamine | cytosol | 2.3.1.191 | lpxD | -
Lipid A disaccaride synthase | 2,3-Bis(3-hydroxytetradecanoyl)-beta-D-glucosaminyl 1-phosphate + UDP-2,3-bis(3-hydroxytetradecanoyl)glucosamine → H+ + Lipid A Disaccharide + UDP | cytosol | 2.4.1.182 | lpxB | -
Tetraacyldisaccharide 4'kinase | ATP + Lipid A Disaccharide → ADP + H+ + 2,3,2'3'-Tetrakis(beta-hydroxymyristoyl)-D-glucosaminyl-1,6-beta-D-glucosamine 1,4'-bisphosphate | cytosol | 2.7.1.130 | lpxK | -
UDP-sugar hydrolase | H2O + UDP-2,3-bis(3-hydroxytetradecanoyl)glucosamine → 2 H+ + 2,3-Bis(3-hydroxytetradecanoyl)-beta-D-glucosaminyl 1-phosphate + UMP | cytosol | 3.6.1.54 | BLU78_RS10130 | -